1953131.0 (lanl/friendlyNets): Valine, leucine and isoleucine degradation
Organism: Armatimonadetes bacterium UBA1398
3 reactions and 1 gene.
The model file names no subsystems; reactions are grouped by the subsystem or pathway that their identifiers have in BiGG, VMH, KEGG or MetaCyc, so a group may be only a fragment of its pathway.

reaction | equation | compartment | EC | gene rule | PMID
rxn01575_c0: L-Isoleucine:2-oxoglutarate aminotransferase | L-Isoleucine + 2-Oxoglutarate <-> 3MOP + L-Glutamate | cytosol | 2.6.1.42 | MCX8053755.1 | -
rxn00903_c0: L-Valine:2-oxoglutarate aminotransferase | L-Valine + 2-Oxoglutarate <-> L-Glutamate + 3-Methyl-2-oxobutanoate | cytosol | 2.6.1.42, 2.6.1.6 | MCX8053755.1 | -
rxn00806_c0: L-Leucine:2-oxoglutarate aminotransferase | 2-Oxoglutarate + L-Leucine <-> 4MOP + L-Glutamate | cytosol | 2.6.1.42, 2.6.1.6, 2.6.1.67 | MCX8053755.1 | -